One subsystem of AGORA2 Staphylococcus aureus M0326, a genome-scale metabolic model of Staphylococcus aureus M0326, version 2.01: 74 reactions and 33 genes.

1. CDP-glycerol polyglycerophosphate glycerophosphotransferase
   N-Acetyl-beta-D-mannosaminyl-1,4-N-acetyl-D- glucosaminyldiphosphoundecaprenol + 45 CDPglycerol <=> 45 CMP + 45 H+ + Prenol-45n teichoic acid  (cytosol)
   Genes: unknown gene and SYE_RS04875
   MetaNetX MNXR28650

2. D-alanine-polyphosphoribitol ligase
   45 D-alanine + 45 ATP + Prenol-45n teichoic acid => 45 AMP + 45 H2O + 45 Diphosphate + Prenol-45n teichoic acid-alanine substituted  (cytosol)
   Genes: SYE_RS06245 and SYE_RS06250 and SYE_RS06255 and SYE_RS06240
   MetaNetX MNXR28649

3. Teichoic acid D-alanine substituted export
   Peptidoglycan polymer (n-1 subunits) + Prenol-45n teichoic acid-alanine substituted <=> glycerol teichoic acid (n=45), linked, D-ala substituted + Undecaprenyl phosphate  (cytosol)
   Genes: (SYE_RS04870 or SYE_RS11235) and (SYE_RS04865 or SYE_RS11240)
   MetaNetX MNXR28654

4. UDP-N-acetylglucosamine:undecaprenylphosphate N-acetylglucosamine -1-phosphate transferase, EC 2.7.8.33
   UDP-N-acetyl-alpha-D-glucosamine(2-) + Undecaprenyl phosphate => UMP + Undecaprenyl diphospho N-acetyl-glucosamine  (cytosol)
   Genes: SYE_RS05410
   MetaNetX MNXR81467

5. Minor teichoic acid synthesis (n=30)
   H2O + 30 UDP-N-acetyl-D-galactosamine(2-) + 30 UDPglucose <=> minor teichoic acid (acetylgalactosamine glucose phosphate, n=30) + 30 UDP + 30 UMP  (cytosol)
   MetaNetX MNXR84311

6. teichuronic acid n=45 unlinked GalNAc-GlcA repeated
   45 UDP-N-acetyl-D-galactosamine(2-) + 45 UDP-D-glucuronate <=> 45 H+ + teichuronic acid (GlcA + GalNac, 45 repeating unit) + 45 UDP + 45 UMP  (cytosol)
   Genes: SYE_RS15985 and unknown genes
   MetaNetX MNXR67395

7. phospho-N-acetylmuramoyl-pentapeptide-transferase (gamma-glutamate), EC 2.7.8.13
   UDP-N-acetylmuramoyl-L-alanyl-gamma-D-glutamyl-L-lysyl-D-alanyl-D-alanine + Undecaprenyl phosphate => Undecaprenyl-diphospho-N-acetylmuramoyl-L-alanyl-gamma-D-glutamyl-L-lysyl-D-alanyl-D-alanine + UMP  (cytosol)
   Genes: SYE_RS07485
   MetaNetX MNXR55822

8. UDP-N-acetylglucosamine-N-acetylmuramyl-(pentapeptide)pyrophosphoryl-undecaprenol N-acetylglucosamine transferase, EC 2.4.1.227
   Undecaprenyl-diphospho-N-acetylmuramoyl-L-alanyl-gamma-D-glutamyl-L-lysyl-D-alanyl-D-alanine + UDP-N-acetyl-alpha-D-glucosamine(2-) => H+ + Undecaprenyl-diphospho-N-acetylmuramoyl-(N-acetylglucosamine)-L-alanyl-gamma-D-glutamyl-L-lysyl-D-alanyl-D-alanine + UDP  (cytosol)
   Genes: SYE_RS08655
   MetaNetX MNXR55984

9. glutamine synthetase (uaaGgla), EC 6.3.1.2
   ATP + Ammonium + Undecaprenyl-diphospho-N-acetylmuramoyl-(N-acetylglucosamine)-L-alanyl-gamma-D-glutamyl-L-lysyl-D-alanyl-D-alanine => ADP + H+ + phosphate + Undecaprenyl-diphospho-N-acetylmuramoyl-(N-acetylglucosamine)-L-alanyl-D-isoglutaminyl-L-lysyl-D-alanyl-D-alanine  (cytosol)
   Genes: SYE_RS08115
   MetaNetX MNXR83020

10. phospho-N-acetylmuramoyl-pentapeptide-transferase (meso-2,6-diaminopimelate), EC 2.7.8.13
   Undecaprenyl phosphate + UDP-N-acetylmuramoyl-L-alanyl-D-glutamyl-meso-2,6-diaminopimeloyl-D-alanyl-D-alanine => Undecaprenyl-diphospho-N-acetylmuramoyl-L-alanyl-D-glutamyl-meso-2,6-diaminopimeloyl-D-alanyl-D-alanine + UMP  (cytosol)
   Genes: SYE_RS07485
   MetaNetX MNXR4101

11. UDP-N-acetylglucosamine-N-acetylmuramyl-(pentapeptide)pyrophosphoryl-undecaprenol N-acetylglucosamine transferase, EC 2.4.1.227
   UDP-N-acetyl-alpha-D-glucosamine(2-) + Undecaprenyl-diphospho-N-acetylmuramoyl-L-alanyl-D-glutamyl-meso-2,6-diaminopimeloyl-D-alanyl-D-alanine => H+ + Undecaprenyl-diphospho-N-acetylmuramoyl-(N-acetylglucosamine)-L-ala-D-glu-meso-2,6-diaminopimeloyl-D-ala-D-ala + UDP  (cytosol)
   Genes: SYE_RS08655
   MetaNetX MNXR55985

12. glutamine synthetase (uaagmda), EC 6.3.1.2
   ATP + Ammonium + Undecaprenyl-diphospho-N-acetylmuramoyl-(N-acetylglucosamine)-L-ala-D-glu-meso-2,6-diaminopimeloyl-D-ala-D-ala => ADP + H+ + phosphate + Undecaprenyl-diphospho-N-acetylmuramoyl-(N-acetylglucosamine)-L-alanyl-D-glutaminyl-meso-2,6-diaminopimeloyl-D-alanyl-D-alanine  (cytosol)
   Genes: SYE_RS08115
   MetaNetX MNXR83021

13. Peptidoglycan subunit synthesis
   Peptidoglycan polymer (n-1 subunits) + H+ + Undecaprenyl-diphospho-N-acetylmuramoyl-(N-acetylglucosamine)-L-ala-D-glu-meso-2,6-diaminopimeloyl-D-ala-D-ala => Peptidoglycan polymer (n subunits) + CO2 + Undecaprenyl diphosphate  (cytosol)
   Genes: SYE_RS10375 or SYE_RS08805
   MetaNetX MNXR67415

14. undecaprenyl-diphosphatase, EC 3.6.1.27
   H2O + Undecaprenyl diphosphate => H+ + phosphate + Undecaprenyl phosphate  (cytosol)
   Genes: SYE_RS05095 or SYE_RS04205
   MetaNetX MNXR55989

15. Teichoic acid glucose substituted export
   Peptidoglycan polymer (n-1 subunits) + Prenol-45n teichoic acid-glucose substituted <=> glycerol teichoic acid (n=45), linked, glucose substituted + Undecaprenyl phosphate  (cytosol)
   Genes: (SYE_RS04870 or SYE_RS11235) and (SYE_RS11240 or SYE_RS04865)
   MetaNetX MNXR28653

16. Teichoic acid unsubstituted export
   Peptidoglycan polymer (n-1 subunits) + Prenol-45n teichoic acid <=> glycerol teichoic acid (n=45), linked, unsubstituted + Undecaprenyl phosphate  (cytosol)
   Genes: (SYE_RS04870 or SYE_RS11235) and (SYE_RS04865 or SYE_RS11240)
   MetaNetX MNXR28652

17. Polyglycerol-phosphate alpha-glucosyltransferase
   Prenol-45n teichoic acid + 45 UDPglucose <=> 45 H+ + Prenol-45n teichoic acid-glucose substituted + 45 UDP  (cytosol)
   Genes: SYE_RS04515 or SYE_RS04510 or SYE_RS18035
   MetaNetX MNXR80491

18. glucosamine-1-phosphate N-acetyltransferase, EC 2.3.1.157
   Acetyl-CoA + D-Glucosamine 1-phosphate => N-Acetyl-D-glucosamine 1-phosphate + CoA + H+  (cytosol)
   Genes: 1157020.3.2681_5_4.peg
   MetaNetX MNXR2417

19. glutamine synthetase (uaaAgld), EC 6.3.1.2
   ATP + Ammonium + Undecaprenyl-diphospho-N-acetylmuramoyl-(N-acetylglucosamine)-L-alanyl-D-glutamyl-L-lysyl-D-alanyl-D-alanine => ADP + H+ + phosphate + Undecaprenyl-diphospho-N-acetylmuramoyl-(N-acetylglucosamine)-L-alanyl-D-glutaminyl-L-lysyl-D-alanyl-D-alanine  (cytosol)
   Genes: SYE_RS08115
   MetaNetX MNXR83019

20. Hexadecanoyl(palmitoyl)-glycerol-3-phosphate O-acyltransferase
   Glycerol 3-phosphate + fa6coa,Iso-C16:0 CoA Isohexadecanoyl-CoA <=> 1-hexadecanoyl-sn-glycerol 3-phosphate + CoA  (cytosol)
   Genes: SYE_RS07715 and SYE_RS08340
   MetaNetX MNXR80496

21. isoheptadecanoyl-UDP-glucosyltransferase (monoglucosyl)
   1,2-Diisoheptadecanoyl-sn-glycerol + UDPglucose <=> H+ + Monoglucosyl-1,2 diisoheptadecanoylglycerol + UDP  (cytosol)
   Genes: SYE_RS06655
   MetaNetX MNXR80528

22. isoheptadecanoyl-UDP-glucosyltransferase (diglucosyl)
   Monoglucosyl-1,2 diisoheptadecanoylglycerol + UDPglucose <=> Diglucosyl-1,2 diisoheptadecanoylglycerol + H+ + UDP  (cytosol)
   Genes: SYE_RS06655
   MetaNetX MNXR80519

23. isoheptadecanoyl-lipoteichoic acid synthesis (n=24), linked, unsubstituted, EC 2.7.8.12
   24 CDPglycerol + Diglucosyl-1,2 diisoheptadecanoylglycerol <=> 24 CMP + 24 H+ + Isoheptadecanoyllipoteichoic acid (n=24), linked, unsubstituted  (cytosol)
   MetaNetX MNXR28749

24. Isoheptadecanoyl-lipoteichoic acid synthesis n=24 linked glucose substituted
   Isoheptadecanoyllipoteichoic acid (n=24), linked, unsubstituted + 24 UDPglucose <=> 24 H+ + Isoheptadecanoyllipoteichoic acid (n=24), linked, glucose substituted + 24 UDP  (cytosol)
   Genes: SYE_RS04515 or SYE_RS18035 or SYE_RS04510
   MetaNetX MNXR80537

25. Isoheptadecanoyl-lipoteichoic acid synthesis n=24 unlinked D-alanine substituted
   24 D-alanine + 24 ATP + Isoheptadecanoyllipoteichoic acid (n=24), linked, unsubstituted => 24 AMP + 24 H2O + Isoheptadecanoyllipoteichoic acid (n=24), linked, D-alanine substituted + 24 Diphosphate  (cytosol)
   Genes: SYE_RS06255
   MetaNetX MNXR28776

26. isoheptadecanoyl-lipoteichoic acid synthesis (n=24), linked, N-acetylglucosamine substituted, EC 2.7.8.-
   Isoheptadecanoyllipoteichoic acid (n=24), linked, unsubstituted + 24 UDP-N-acetyl-alpha-D-glucosamine(2-) <=> 24 H+ + Isoheptadecanoyllipoteichoic acid (n=24), linked, N-acetyl-D-glucosamine + 24 UDP  (cytosol)
   Genes: SYE_RS05410
   MetaNetX MNXR67457

27. isopentadecanoyl-UDP-glucosyltransferase (monoglucosyl)
   1,2-Diisopentadecanoyl-sn-glycerol + UDPglucose <=> H+ + Monoglucosyl-1,2 diisopentadecanoylglycerol + UDP  (cytosol)
   Genes: SYE_RS06655
   MetaNetX MNXR80531

28. isopentadecanoyl-UDP-glucosyltransferase (diglucosyl)
   Monoglucosyl-1,2 diisopentadecanoylglycerol + UDPglucose <=> Diglucosyl-1,2 diisopentadecanoylglycerol + H+ + UDP  (cytosol)
   Genes: SYE_RS06655
   MetaNetX MNXR80522

29. isotetradecanoyl-UDP-glucosyltransferase (monoglucosyl)
   1,2-Diisotetradecanoyl-sn-glycerol + UDPglucose <=> H+ + Monoglucosyl-1,2 diisotetradecanoylglycerol + UDP  (cytosol)
   Genes: SYE_RS06655
   MetaNetX MNXR80530

30. isotetradecanoyl-UDP-glucosyltransferase (diglucosyl)
   Monoglucosyl-1,2 diisotetradecanoylglycerol + UDPglucose <=> Diglucosyl-1,2 diisotetradecanoylglycerol + H+ + UDP  (cytosol)
   Genes: SYE_RS06655
   MetaNetX MNXR80521

31. isohexadecanoyl-UDP-glucosyltransferase (monoglucosyl)
   1,2-Diisohexadecanoyl-sn-glycerol + UDPglucose <=> H+ + Monoglucosyl-1,2 diisohexadecanoylglycerol + UDP  (cytosol)
   Genes: SYE_RS06655
   MetaNetX MNXR80533

32. isohexadecanoyl-UDP-glucosyltransferase (diglucosyl)
   Monoglucosyl-1,2 diisohexadecanoylglycerol + UDPglucose <=> Diglucosyl-1,2 diisohexadecanoylglycerol + H+ + UDP  (cytosol)
   Genes: SYE_RS06655
   MetaNetX MNXR80524

33. Myristoyl-UDP-glucosyltransferase monoglucosyl
   1,2-Diacyl-sn-glycerol (ditetradecanoyl, n-C14:0) + UDPglucose <=> H+ + Monoglucosyl-1,2 dimyristoylglycerol + UDP  (cytosol)
   Genes: SYE_RS06655
   MetaNetX MNXR80526

34. Myristoyl-UDP-glucosyltransferase diglucosyl
   Monoglucosyl-1,2 dimyristoylglycerol + UDPglucose <=> Diglucosyl-1,2 dimyristoylglycerol + H+ + UDP  (cytosol)
   Genes: SYE_RS06655
   MetaNetX MNXR80517

35. phosphoglucosamine mutase, EC 5.4.2.10
   D-Glucosamine 1-phosphate <=> D-Glucosamine 6-phosphate  (cytosol)
   Genes: 1157020.3.1529_3.peg or 1157020.3.2004_3.peg
   MetaNetX MNXR4183

36. Palmitoyl-UDP-glucosyltransferase monoglucosyl
   1,2-Diacyl-sn-glycerol (dihexadecanoyl, n-C16:0) + UDPglucose <=> H+ + Monoglucosyl-1,2 dipalmitoylglycerol + UDP  (cytosol)
   Genes: SYE_RS06655
   MetaNetX MNXR80525

37. Palmitoyl-UDP-glucosyltransferase diglucosyl
   Monoglucosyl-1,2 dipalmitoylglycerol + UDPglucose <=> Diglucosyl-1,2 dipalmitoylglycerol + H+ + UDP  (cytosol)
   Genes: SYE_RS06655
   MetaNetX MNXR80516

38. Stearoyl-glycerol-3-phosphate O-acyltransferase
   Glycerol 3-phosphate + Stearoyl-CoA (n-C18:0CoA) => 1-octadecanoyl-sn-glycerol 3-phosphate + CoA  (cytosol)
   Genes: SYE_RS08340 and SYE_RS07715
   MetaNetX MNXR92341

39. Stearoyl-UDP-glucosyltransferase monoglucosyl
   1,2-Diacyl-sn-glycerol (dioctadecanoyl, n-C18:0) + UDPglucose => H+ + Monoglucosyl-1,2 distearoylglycerol + UDP  (cytosol)
   Genes: SYE_RS06655
   MetaNetX MNXR94335

40. Stearoyl-UDP-glucosyltransferase diglucosyl
   Monoglucosyl-1,2 distearoylglycerol + UDPglucose => Diglucosyl-1,2 distearoylglycerol + H+ + UDP  (cytosol)
   Genes: SYE_RS06655
   MetaNetX MNXR80518

41. stearoyl-lipoteichoic acid synthesis (n=24), linked, unsubstituted, EC 2.7.8.12
   24 CDPglycerol + Diglucosyl-1,2 distearoylglycerol <=> 24 CMP + 24 H+ + Stearoyllipoteichoic acid (n=24), linked, unsubstituted  (cytosol)
   MetaNetX MNXR28748

42. Stearoyl-lipoteichoic acsd synthesis n=24 linked glucose substituted
   Stearoyllipoteichoic acid (n=24), linked, unsubstituted + 24 UDPglucose <=> 24 H+ + Stearoyllipoteichoic acid (n=24), linked, glucose substituted + 24 UDP  (cytosol)
   Genes: SYE_RS04515 or SYE_RS18035 or SYE_RS04510
   MetaNetX MNXR80536

43. Stearoyl-lipoteichoic acid synthesis n=24 unlinked D-alanine substituted
   24 D-alanine + 24 ATP + Stearoyllipoteichoic acid (n=24), linked, unsubstituted => 24 AMP + 24 H2O + 24 Diphosphate + Stearoyllipoteichoic acid (n=24), linked, D-alanine substituted  (cytosol)
   Genes: SYE_RS06255
   MetaNetX MNXR28775

44. stearoyl-lipoteichoic acid synthesis (n=24), linked, N-acetylglucosamine substituted, EC 2.7.8.-
   Stearoyllipoteichoic acid (n=24), linked, unsubstituted + 24 UDP-N-acetyl-alpha-D-glucosamine(2-) <=> 24 H+ + Stearoyllipoteichoic acid (n=24), linked, N-acetyl-D-glucosamine + 24 UDP  (cytosol)
   Genes: SYE_RS05410
   MetaNetX MNXR67456

45. Tetradecanoyl-CoA(myristoyl)-glycerol-3-phosphate O-acyltransferase
   Glycerol 3-phosphate + Tetradecanoyl-CoA (n-C14:0CoA) <=> 1-tetradecanoyl-sn-glycerol 3-phosphate + CoA  (cytosol)
   Genes: SYE_RS07715 and SYE_RS08340
   MetaNetX MNXR28660

46. anteisoheptadecanoyl-lipoteichoic acid synthesis (n=24), linked, unsubstituted, EC 2.7.8.12
   24 CDPglycerol + Diglucosyl-1,2 dianteisoheptadecanoylglycerol <=> Anteisoheptadecanoyllipoteichoic acid (n=24), linked, unsubstituted + 24 CMP + 24 H+  (cytosol)
   MetaNetX MNXR28750

47. Anteisoheptadecanoyl-lipoteichoic acid synthesis n=24 linked glucose substituted
   Anteisoheptadecanoyllipoteichoic acid (n=24), linked, unsubstituted + 24 UDPglucose <=> Anteisoheptadecanoyllipoteichoic acid (n=24), linked, glucose substituted + 24 H+ + 24 UDP  (cytosol)
   Genes: SYE_RS04510 or SYE_RS18035 or SYE_RS04515
   MetaNetX MNXR80538

48. Anteisoheptadecanoyl-lipoteichoic acid synthesis n=24 unlinked D-alanine substituted
   Anteisoheptadecanoyllipoteichoic acid (n=24), linked, unsubstituted + 24 D-alanine + 24 ATP => Anteisoheptadecanoyllipoteichoic acid (n=24), linked, D-alanine substituted + 24 AMP + 24 H2O + 24 Diphosphate  (cytosol)
   Genes: SYE_RS06255
   MetaNetX MNXR28777

49. anteisoheptadecanoyl-lipoteichoic acid synthesis (n=24), linked, N-acetylglucosamine substituted, EC 2.7.8.-
   Anteisoheptadecanoyllipoteichoic acid (n=24), linked, unsubstituted + 24 UDP-N-acetyl-alpha-D-glucosamine(2-) <=> Anteisoheptadecanoyllipoteichoic acid (n=24), linked, N-acetyl-D-glucosamine + 24 H+ + 24 UDP  (cytosol)
   Genes: SYE_RS05410
   MetaNetX MNXR67458

50. Myristoyl-lipoteichoic acid synthesis n=24 linked glucose substituted
   Myristoyllipoteichoic acid (n=24), linked, unsubstituted + 24 UDPglucose <=> 24 H+ + Myristoyllipoteichoic acid (n=24), linked, glucose substituted + 24 UDP  (cytosol)
   Genes: SYE_RS04510 or SYE_RS18035 or SYE_RS04515
   MetaNetX MNXR80535

51. Palmitoyl-lipoteichoic acid synthesis n=24 linked glucose substituted
   Palmitoyllipoteichoic acid (n=24), linked, unsubstituted + 24 UDPglucose <=> 24 H+ + Palmitoyllipoteichoic acid (n=24), linked, glucose substituted + 24 UDP  (cytosol)
   Genes: SYE_RS18035 or SYE_RS04510 or SYE_RS04515
   MetaNetX MNXR80534

52. Anteisopentadecanoyl-lipoteichoic acid synthesis n=24 linked glucose substituted
   Anteisopentadecanoyllipoteichoic acid (n=24), linked, unsubstituted + 24 UDPglucose <=> Anteisopentadecanoyllipoteichoic acid (n=24), linked, glucose substituted + 24 H+ + 24 UDP  (cytosol)
   Genes: SYE_RS18035 or SYE_RS04510 or SYE_RS04515
   MetaNetX MNXR80541

53. Isotetradecanoyl-lipoteichoic acid synthesis n=24 linked glucose substituted
   Isotetradecanoyllipoteichoic acid (n=24), linked, unsubstituted + 24 UDPglucose <=> 24 H+ + Isotetradecanoyllipoteichoic acid (n=24), linked, glucose substituted + 24 UDP  (cytosol)
   Genes: SYE_RS04515 or SYE_RS04510 or SYE_RS18035
   MetaNetX MNXR80539

54. Isopentadecanoyl-lipoteichoic acid synthesis n=24 linked glucose substituted
   Isopentadecanoyllipoteichoic acid (n=24), linked, unsubstituted + 24 UDPglucose <=> 24 H+ + Isopentadecanoyllipoteichoic acid (n=24), linked, glucose substituted + 24 UDP  (cytosol)
   Genes: SYE_RS04515 or SYE_RS04510 or SYE_RS18035
   MetaNetX MNXR80540

55. Isohexadecanoyl-lipoteichoic acid synthesis n=24 linked glucose substituted
   Isohexadecanoyllipoteichoic acid (n=24), linked, unsubstituted + 24 UDPglucose <=> 24 H+ + Isohexadecanoyllipoteichoic acid (n=24), linked, glucose substituted + 24 UDP  (cytosol)
   Genes: SYE_RS18035 or SYE_RS04510 or SYE_RS04515
   MetaNetX MNXR80542

56. Myristoyl-lipoteichoic acid synthesis n=24 unlinked D-alanine substituted
   24 D-alanine + 24 ATP + Myristoyllipoteichoic acid (n=24), linked, unsubstituted => 24 AMP + 24 H2O + Myristoyllipoteichoic acid (n=24), linked, D-alanine substituted + 24 Diphosphate  (cytosol)
   Genes: SYE_RS06255
   MetaNetX MNXR94336

57. Palmitoyl-lipoteichoic acid synthesis n=24 unlinked D-alanine substituted
   24 D-alanine + 24 ATP + Palmitoyllipoteichoic acid (n=24), linked, unsubstituted => 24 AMP + 24 H2O + Palmitoyllipoteichoic acid (n=24), linked, D-alanine substituted + 24 Diphosphate  (cytosol)
   Genes: SYE_RS06255
   MetaNetX MNXR28773

58. Anteisopentadecanoyl-lipoteichoic acid synthesis n=24 unlinked D-alanine substituted
   Anteisopentadecanoyllipoteichoic acid (n=24), linked, unsubstituted + 24 D-alanine + 24 ATP => Anteisopentadecanoyllipoteichoic acid (n=24), linked, D-alanine substituted + 24 AMP + 24 H2O + 24 Diphosphate  (cytosol)
   Genes: SYE_RS06255
   MetaNetX MNXR80543

59. Isotetradecanoyl-lipoteichoic acid synthesis n=24 unlinked D-alanine substituted
   24 D-alanine + 24 ATP + Isotetradecanoyllipoteichoic acid (n=24), linked, unsubstituted => 24 AMP + 24 H2O + Isotetradecanoyllipoteichoic acid (n=24), linked, D-alanine substituted + 24 Diphosphate  (cytosol)
   Genes: SYE_RS06255
   MetaNetX MNXR28778

60. Isopentadecanoyl-lipoteichoic acid synthesis n=24 unlinked D-alanine substituted
   24 D-alanine + 24 ATP + Isopentadecanoyllipoteichoic acid (n=24), linked, unsubstituted => 24 AMP + 24 H2O + Isopentadecanoyllipoteichoic acid (n=24), linked, D-alanine substituted + 24 Diphosphate  (cytosol)
   Genes: SYE_RS06255
   MetaNetX MNXR28779

61. Isohexadecanoyl-lipoteichoic acid synthesis n=24 unlinked D-alanine substituted
   24 D-alanine + 24 ATP + Isohexadecanoyllipoteichoic acid (n=24), linked, unsubstituted => 24 AMP + 24 H2O + Isohexadecanoyllipoteichoic acid (n=24), linked, D-alanine substituted + 24 Diphosphate  (cytosol)
   Genes: SYE_RS06255
   MetaNetX MNXR28781

62. myristoyl-lipoteichoic acid synthesis (n=24), linked, N-acetylglucosamine substituted, EC 2.7.8.-
   Myristoyllipoteichoic acid (n=24), linked, unsubstituted + 24 UDP-N-acetyl-alpha-D-glucosamine(2-) <=> 24 H+ + Myristoyllipoteichoic acid (n=24), linked, N-acetyl-D-glucosamine + 24 UDP  (cytosol)
   Genes: SYE_RS05410
   MetaNetX MNXR67455

63. palmitoyl-lipoteichoic acid synthesis (n=24), linked, N-acetylglucosamine substituted, EC 2.7.8.-
   Palmitoyllipoteichoic acid (n=24), linked, unsubstituted + 24 UDP-N-acetyl-alpha-D-glucosamine(2-) <=> 24 H+ + Palmitoyllipoteichoic acid (n=24), linked, N-acetyl-D-glucosamine + 24 UDP  (cytosol)
   Genes: SYE_RS05410
   MetaNetX MNXR67454

64. anteisopentadecanoyl-lipoteichoic acid synthesis (n=24), linked, N-acetylglucosamine substituted, EC 2.7.8.-
   Anteisopentadecanoyllipoteichoic acid (n=24), linked, unsubstituted + 24 UDP-N-acetyl-alpha-D-glucosamine(2-) <=> Anteisopentadecanoyllipoteichoic acid (n=24), linked, N-acetyl-D-glucosamine + 24 H+ + 24 UDP  (cytosol)
   Genes: SYE_RS05410
   MetaNetX MNXR67461

65. isotetradecanoyl-lipoteichoic acid synthesis (n=24), linked, N-acetylglucosamine substituted, EC 2.7.8.-
   Isotetradecanoyllipoteichoic acid (n=24), linked, unsubstituted + 24 UDP-N-acetyl-alpha-D-glucosamine(2-) <=> 24 H+ + Isotetradecanoyllipoteichoic acid (n=24), linked, N-acetyl-D-glucosamine + 24 UDP  (cytosol)
   Genes: SYE_RS05410
   MetaNetX MNXR67459

66. isopentadecanoyl-lipoteichoic acid synthesis (n=24), linked, N-acetylglucosamine substituted, EC 2.7.8.-
   Isopentadecanoyllipoteichoic acid (n=24), linked, unsubstituted + 24 UDP-N-acetyl-alpha-D-glucosamine(2-) <=> 24 H+ + Isopentadecanoyllipoteichoic acid (n=24), linked, N-acetyl-D-glucosamine + 24 UDP  (cytosol)
   Genes: SYE_RS05410
   MetaNetX MNXR67460

67. isohexadecanoyl-lipoteichoic acid synthesis (n=24), linked, N-acetylglucosamine substituted, EC 2.7.8.-
   Isohexadecanoyllipoteichoic acid (n=24), linked, unsubstituted + 24 UDP-N-acetyl-alpha-D-glucosamine(2-) <=> 24 H+ + Isohexadecanoyllipoteichoic acid (n=24), linked, N-acetyl-D-glucosamine + 24 UDP  (cytosol)
   Genes: SYE_RS05410
   MetaNetX MNXR67462

68. UDP-N-acetylenolpyruvoylglucosamine reductase, EC 1.1.1.158
   H+ + NADPH + UDP-N-acetyl-3-O-(1-carboxyvinyl)-D-glucosamine => NADP+ + UDP-N-acetylmuramate  (cytosol)
   Genes: SYE_RS05365
   MetaNetX MNXR55988

69. UDP-N-acetylmuramoyl-L-alanine synthetase, EC 6.3.2.8
   L-alanine + ATP + UDP-N-acetylmuramate => ADP + H+ + phosphate + UDP-N-acetylmuramoyl-L-alanine  (cytosol)
   Genes: SYE_RS10425
   MetaNetX MNXR55986

70. UDP-N-acetylmuramoyl-L-alanyl-D-glutamate synthetase, EC 6.3.2.9
   ATP + D-Glutamate + UDP-N-acetylmuramoyl-L-alanine => ADP + H+ + phosphate + UDP-N-acetylmuramoyl-L-alanyl-D-glutamate  (cytosol)
   Genes: SYE_RS07490
   MetaNetX MNXR5205

71. UDP-N-acetylmuramoyl-L-alanyl-D-glutamyl-meso-2,6-diaminopimelate synthetase, EC 6.3.2.13
   meso-2,6-Diaminoheptanedioate + ATP + UDP-N-acetylmuramoyl-L-alanyl-D-glutamate => ADP + H+ + phosphate + UDP-N-acetylmuramoyl-L-alanyl-D-gamma-glutamyl-meso-2,6-diaminopimelate  (cytosol)
   MetaNetX MNXR5186

72. UDP-N-acetylmuramoyl-L-alanyl-D-glutamyl-meso-2,6-diaminopimeloyl-D-alanyl-D-alanine synthetase, EC 6.3.2.15
   D-Alanyl-D-alanine + ATP + UDP-N-acetylmuramoyl-L-alanyl-D-gamma-glutamyl-meso-2,6-diaminopimelate => ADP + H+ + phosphate + UDP-N-acetylmuramoyl-L-alanyl-D-glutamyl-meso-2,6-diaminopimeloyl-D-alanyl-D-alanine  (cytosol)
   MetaNetX MNXR5251

73. Undecaprenyl diphosphate synthase, EC 2.5.1.31
   Farnesyl diphosphate + 8 Isopentenyl diphosphate => 8 Diphosphate + Undecaprenyl diphosphate  (cytosol)
   Genes: SYE_RS07875
   MetaNetX MNXR55990

74. URFGTT, EC 2.1.1.-
   2-Octaprenyl-6-methoxy-1,4-benzoquinone + S-Adenosyl-L-methionine => 2-Octaprenyl-3-methyl-6-methoxy-1,4-benzoquinone + S-Adenosyl-L-homocysteine + H+  (cytosol)
   Genes: 1157020.3.2474_13.peg or 1157020.3.942_13.peg
   MetaNetX MNXR56039

Subsystem: Cell wall biosynthesis